SRR9222274.asm1 (Gibbons-Lab/2021_microbiome_course_data): Cell Envelope Biosynthesis
Organism: an organism or community that the file does not name
34 reactions and 23 genes.
The model file names no subsystems; reactions are grouped by the subsystem or pathway that their identifiers have in BiGG, VMH, KEGG or MetaCyc, so a group may be only a fragment of its pathway.

1. 3-hydroxyacyl-[acyl-carrier-protein] dehydratase (n-C8:0), EC 2.3.1.-, 2.3.1.85, 2.3.1.86, 4.2.1.58, 4.2.1.59, 4.2.1.61
   (R)-3-Hydroxyoctanoyl-[acyl-carrier protein] => H2O + Trans-Oct-2-enoyl-[acyl-carrier protein]  (cytosol)
   Genes: k141_131_38

2. Enoyl-[acyl-carrier-protein] reductase (NADH) (n-C8:0), EC 2.3.1.-
   H+ + Nicotinamide adenine dinucleotide - reduced + Trans-Oct-2-enoyl-[acyl-carrier protein] => Nicotinamide adenine dinucleotide + Octanoyl-ACP (n-C8:0ACP)  (cytosol)
   Genes: k141_131_43

3. Fatty-acyl-ACP hydrolase, EC 3.1.2.21
   H2O + Octanoyl-ACP (n-C8:0ACP) => Acyl carrier protein + H+ + Octanoate (n-C8:0)  (cytosol)

4. Acyl-[acyl-carrier-protein] synthetase  (n-C14:1), EC 6.2.1.20
   Acyl carrier protein + ATP + Tetradecenoate (n-C14:1) => AMP + Diphosphate + Cis-tetradec-7-enoyl-[acyl-carrier protein] (n-C14:1)  (cytosol)
   Genes: k141_131_47 or k141_23_21 or k141_83_49 or (k141_131_47 and k141_23_21)

5. Acyl-[acyl-carrier-protein] synthetase  (n-C16:1)
   Acyl carrier protein + ATP + Hexadecenoate (n-C16:1) => AMP + Cis-hexadec-9-enoyl-[acyl-carrier protein] (n-C16:1) + Diphosphate  (cytosol)
   Genes: k141_131_47 or k141_23_21 or k141_83_49 or (k141_131_47 and k141_23_21)

6. Acyl-[acyl-carrier-protein] synthetase  (n-C12:0), EC 6.2.1.
   Acyl carrier protein + ATP + Dodecanoate (n-C12:0) => AMP + Dodecanoyl-ACP (n-C12:0ACP) + Diphosphate  (cytosol)
   Genes: k141_131_47 or k141_23_21 or k141_83_49 or (k141_131_47 and k141_23_21)

7. Acyl-[acyl-carrier-protein] synthetase  (n-C8:0), EC 6.2.1.
   Acyl carrier protein + ATP + Octanoate (n-C8:0) => AMP + Octanoyl-ACP (n-C8:0ACP) + Diphosphate  (cytosol)
   Genes: k141_131_47 or k141_23_21 or k141_83_49 or (k141_131_47 and k141_23_21)

8. D-alanine-D-alanine ligase (reversible), EC 6.3.2.4
   2 D-Alanine + ATP <=> ADP + D-Alanyl-D-alanine + H+ + Phosphate  (cytosol)
   Genes: k141_168_36

9. UDP-N-acetylmuramoyl-L-alanyl-D-glutamyl-meso-2,6-diaminopimeloyl-D-alanyl-D-alanine synthetase, EC 6.3.2.10
   D-Alanyl-D-alanine + ATP + UDP-N-acetylmuramoyl-L-alanyl-D-gamma-glutamyl-meso-2,6-diaminopimelate => ADP + H+ + Phosphate + UDP-N-acetylmuramoyl-L-alanyl-D-glutamyl-meso-2,6-diaminopimeloyl-D-alanyl-D-alanine  (cytosol)
   Genes: k141_131_53

10. Phospho-N-acetylmuramoyl-pentapeptide-transferase (meso-2,6-diaminopimelate), EC 2.7.8.13
   Undecaprenyl phosphate + UDP-N-acetylmuramoyl-L-alanyl-D-glutamyl-meso-2,6-diaminopimeloyl-D-alanyl-D-alanine => Undecaprenyl-diphospho-N-acetylmuramoyl-L-alanyl-D-glutamyl-meso-2,6-diaminopimeloyl-D-alanyl-D-alanine + UMP  (cytosol)
   Genes: k141_156_70

11. UDP-N-acetylglucosamine-N-acetylmuramyl-(pentapeptide)pyrophosphoryl-undecaprenol N-acetylglucosamine transferase, EC 2.4.1.227
   UDP-N-acetyl-D-glucosamine + Undecaprenyl-diphospho-N-acetylmuramoyl-L-alanyl-D-glutamyl-meso-2,6-diaminopimeloyl-D-alanyl-D-alanine => H+ + Undecaprenyl-diphospho-N-acetylmuramoyl-(N-acetylglucosamine)-L-ala-D-glu-meso-2,6-diaminopimeloyl-D-ala-D-ala + UDP  (cytosol)
   Genes: k141_131_50

12. Fatty-acid-CoA thioesterase (hexanoate)
   H2O + Hexanoyl-CoA (n-C6:0CoA) => Coenzyme A + H+ + Hexanoate (n-C6:0)  (cytosol)

13. Fatty-acid-CoA ligase (dodecanoate transport via vectoral Co-A coupling)
   ATP [cytosol] + Coenzyme A [cytosol] + Dodecanoate (n-C12:0) [periplasm] + H+ [periplasm] => AMP [cytosol] + Dodecanoyl-CoA (n-C12:0CoA) [cytosol] + H+ [cytosol] + Diphosphate [cytosol]
   Genes: k141_23_21 or k141_83_49

14. Fatty-acid-CoA thioesterase (dodecanoate), EC 3.1.2.2
   Dodecanoyl-CoA (n-C12:0CoA) + H2O => Coenzyme A + Dodecanoate (n-C12:0) + H+  (cytosol)

15. Fatty-acid-CoA ligase (tetradecanoate transport via vectoral Co-A coupling)
   ATP [cytosol] + Coenzyme A [cytosol] + H+ [periplasm] + Tetradecanoate (n-C14:0) [periplasm] => AMP [cytosol] + H+ [cytosol] + Diphosphate [cytosol] + Tetradecanoyl-CoA (n-C14:0CoA) [cytosol]
   Genes: k141_23_21 or k141_83_49

16. Fatty-acid-CoA ligase (tetradecenoate transport via vectoral Co-A coupling)
   ATP [cytosol] + Coenzyme A [cytosol] + H+ [periplasm] + Tetradecenoate (n-C14:1) [periplasm] => AMP [cytosol] + H+ [cytosol] + Diphosphate [cytosol] + Tetradecenoyl-CoA (n-C14:1CoA) [cytosol]
   Genes: k141_23_21 or k141_83_49

17. Fatty-acid-CoA thioesterase (tetradecenoate)
   H2O + Tetradecenoyl-CoA (n-C14:1CoA) => Coenzyme A + H+ + Tetradecenoate (n-C14:1)  (cytosol)

18. Fatty-acid-CoA ligase (hexadecanoate transport via vectoral Co-A coupling)
   ATP [cytosol] + Coenzyme A [cytosol] + H+ [periplasm] + Hexadecanoate (n-C16:0) [periplasm] => AMP [cytosol] + H+ [cytosol] + Palmitoyl-CoA (n-C16:0CoA) [cytosol] + Diphosphate [cytosol]
   Genes: k141_23_21 or k141_83_49

19. Fatty-acid-CoA ligase (hexadecenoate transport via vectoral Co-A coupling)
   ATP [cytosol] + Coenzyme A [cytosol] + H+ [periplasm] + Hexadecenoate (n-C16:1) [periplasm] => AMP [cytosol] + H+ [cytosol] + Hexadecenoyl-CoA (n-C16:1CoA) [cytosol] + Diphosphate [cytosol]
   Genes: k141_23_21 or k141_83_49

20. Fatty-acid-CoA ligase (octadecanoate transport via vectoral Co-A coupling)
   ATP [cytosol] + Coenzyme A [cytosol] + H+ [periplasm] + Octadecanoate (n-C18:0) [periplasm] => AMP [cytosol] + H+ [cytosol] + Diphosphate [cytosol] + Stearoyl-CoA (n-C18:0CoA) [cytosol]
   Genes: k141_23_21 or k141_83_49

21. Fatty-acid-CoA ligase (octadecenoate transport via vectoral Co-A coupling)
   ATP [cytosol] + Coenzyme A [cytosol] + H+ [periplasm] + Octadecenoate (n-C18:1) [periplasm] => AMP [cytosol] + H+ [cytosol] + Octadecenoyl-CoA (n-C18:1CoA) [cytosol] + Diphosphate [cytosol]
   Genes: k141_23_21 or k141_83_49

22. Glucosamine-1-phosphate N-acetyltransferase, EC 2.3.1.157, 2.3.1.4
   Acetyl-CoA + D-Glucosamine 1-phosphate => N-Acetyl-D-glucosamine 1-phosphate + Coenzyme A + H+  (cytosol)
   Genes: k141_131_25

23. UDP-N-acetylglucosamine diphosphorylase, EC 2.7.7.23
   N-Acetyl-D-glucosamine 1-phosphate + H+ + UTP => Diphosphate + UDP-N-acetyl-D-glucosamine  (cytosol)
   Genes: k141_131_25

24. UDP-N-acetylglucosamine 1-carboxyvinyltransferase, EC 2.5.1.7
   Phosphoenolpyruvate + UDP-N-acetyl-D-glucosamine => Phosphate + UDP-N-acetyl-3-O-(1-carboxyvinyl)-D-glucosamine  (cytosol)
   Genes: k141_1_11

25. UDP-N-acetylenolpyruvoylglucosamine reductase, EC 1.3.1.98
   H+ + Nicotinamide adenine dinucleotide phosphate - reduced + UDP-N-acetyl-3-O-(1-carboxyvinyl)-D-glucosamine => Nicotinamide adenine dinucleotide phosphate + UDP-N-acetylmuramate  (cytosol)
   Genes: k141_1_61

26. UDP-N-acetylmuramoyl-L-alanine synthetase, EC 6.3.2.8
   L-Alanine + ATP + UDP-N-acetylmuramate => ADP + H+ + Phosphate + UDP-N-acetylmuramoyl-L-alanine  (cytosol)
   Genes: k141_20_47

27. UDP-N-acetylmuramoyl-L-alanyl-D-glutamate synthetase, EC 6.3.2.9
   ATP + D-Glutamate + UDP-N-acetylmuramoyl-L-alanine => ADP + H+ + Phosphate + UDP-N-acetylmuramoyl-L-alanyl-D-glutamate  (cytosol)
   Genes: k141_239_78

28. UDP-N-acetylmuramoyl-L-alanyl-D-glutamyl-meso-2,6-diaminopimelate synthetase, EC 6.3.2.13
   Meso-2,6-Diaminoheptanedioate + ATP + UDP-N-acetylmuramoyl-L-alanyl-D-glutamate => ADP + H+ + Phosphate + UDP-N-acetylmuramoyl-L-alanyl-D-gamma-glutamyl-meso-2,6-diaminopimelate  (cytosol)
   Genes: k141_131_48 or k141_131_53

29. UTP-glucose-1-phosphate uridylyltransferase (irreversible), EC 2.7.7.64, 2.7.7.9
   D-Glucose 1-phosphate + H+ + UTP => Diphosphate + UDPglucose  (cytosol)
   Genes: k141_23_33 or k141_69_16

30. Glutamine-fructose-6-phosphate transaminase, EC 2.6.1.16
   D-Fructose 6-phosphate + L-Glutamine => D-Glucosamine 6-phosphate + L-Glutamate  (cytosol)
   Genes: k141_156_57

31. Phosphoglucosamine mutase, EC 5.4.2.10
   D-Glucosamine 1-phosphate <=> D-Glucosamine 6-phosphate  (cytosol)
   Genes: k141_232_5 or k141_46_10

32. Glutamate racemase, EC 5.1.1.3
   D-Glutamate <=> L-Glutamate  (cytosol)
   Genes: k141_168_35

33. Undecaprenyl-diphosphatase
   H2O + Undecaprenyl diphosphate => H+ + Phosphate + Undecaprenyl phosphate  (cytosol)
   Genes: k141_102_18 or k141_129_35

34. Undecaprenyl-diphosphatase (periplasm)
   H2O + Undecaprenyl diphosphate => H+ + Phosphate + Undecaprenyl phosphate  (extracellular space)
   Genes: k141_129_35

Genes: k141_131_38, k141_131_47, k141_23_21, k141_83_49, k141_168_36, k141_131_43, k141_131_25, k141_23_33, k141_69_16, k141_156_57, k141_168_35, k141_156_70, k141_232_5, k141_46_10, k141_131_48, k141_131_53, k141_1_11, k141_131_50, k141_239_78, k141_20_47, k141_1_61, k141_102_18, k141_129_35